Cardiolipin Biosynthesis CL(i-12:0/i-14:0/i-17:0/18:2(9Z,11Z)) (SMP0051907, PW052815)

Organism: Homo sapiens
Category: Disease

Description
Cardiolipin (CL) is an important component of the inner mitochondrial membrane where it constitutes about 20% of the total lipid composition. It is essential for the optimal function of numerous enzymes that are involved in mitochondrial energy metabolism. (Wikipedia) Cardiolipin biosynthesis occurs mainly in the mitochondria, but there also exists an alternative synthesis route for CDP-diacylglycerol that takes place in the endoplasmic reticulum. This second route may supplement this pathway. All membrane-localized enzymes are coloured dark green in the image. First, dihydroxyacetone phosphate (or glycerone phosphate) from glycolysis is used by the cytosolic enzyme glycerol-3-phosphate dehydrogenase [NAD(+)] to synthesize sn-glycerol 3-phosphate. Second, the mitochondrial outer membrane enzyme glycerol-3-phosphate acyltransferase esterifies an acyl-group to the sn-1 position of sn-glycerol 3-phosphate to form 1-acyl-sn-glycerol 3-phosphate (lysophosphatidic acid or LPA). Third, the enzyme 1-acyl-sn-glycerol-3-phosphate acyltransferase converts LPA into phosphatidic acid (PA or 1,2-diacyl-sn-glycerol 3-phosphate) by esterifying an acyl-group to the sn-2 position of the glycerol backbone. PA is then transferred to the inner mitochondrial membrane to continue cardiolipin synthesis. Fourth, magnesium-dependent phosphatidate cytidylyltransferase catalyzes the conversion of PA into CDP-diacylglycerol. Fifth, CDP-diacylglycerol--glycerol-3-phosphate 3-phosphatidyltransferase synthesizes phosphatidylglycerophosphate (PGP). Sixth, phosphatidylglycerophosphatase and protein-tyrosine phosphatase dephosphorylates PGP to form phosphatidylglycerol (PG). Last, cardiolipin synthase catalyzes the synthesis of cardiolipin by transferring a phosphatidyl group from a second CDP-diacylglycerol to PG. It requires a divalent metal cation cofactor. Newly synthesized cardiolipins undergo remodeling, a process carried out by the enzyme tafazzin. A mutated tafazzin gene disrupts this post-synthetic remodeling and causes Barth syndrome (BTHS), an X-linked human disease (PMID: 16973164). BTHS patients seem to lack acyl specificity and consequently, many potential cardiolipin species can exist (PMID: 16226238).

Steps
1. NADH + Dihydroxyacetone phosphate + Hydrogen Ion => NAD + Glycerol 3-phosphate; catalyst: Glycerol-3-phosphate dehydrogenase [NAD(+)], cytoplasmic (GPD1)
2. Isododecanoyl-CoA + Glycerol 3-phosphate => Coenzyme A + LPA(i-12:0/0:0); catalyst: Glycerol-3-phosphate acyltransferase 1, mitochondrial (GPAM)
3. LPA(i-12:0/0:0) + Isotetradecanoyl-CoA => Coenzyme A + PA(i-12:0/i-14:0); catalyst: 1-acyl-sn-glycerol-3-phosphate acyltransferase epsilon (AGPAT5)
4. PA(i-12:0/i-14:0) + Cytidine triphosphate => Pyrophosphate + CDP-DG(i-12:0/i-14:0); catalyst: Phosphatidate cytidylyltransferase 2 (CDS2); EC 2.7.7.41
5. Glycerol 3-phosphate + CDP-DG(i-12:0/i-14:0) => Cytidine monophosphate + PGP(i-12:0/i-14:0); catalyst: CDP-diacylglycerol--glycerol-3-phosphate 3-phosphatidyltransferase, mitochondrial (PGS1); EC 2.7.8.5
6. PGP(i-12:0/i-14:0) + Water => PG(i-12:0/i-14:0) + Phosphate; catalyst: Phosphatidylglycerophosphatase and protein-tyrosine phosphatase 1 (PTPMT1)
7. CDP-DG(i-17:0/18:2(9Z,11Z)) + PG(i-12:0/i-14:0) => Cytidine monophosphate + CL(i-12:0/i-14:0/i-17:0/18:2(9Z,11Z)); catalyst: Cardiolipin synthase (CRLS1)

Linked pathways
Glycolysis via Dihydroxyacetone phosphate

Proteins
Phosphatidate cytidylyltransferase 2 (CDS2, O95674); Cardiolipin synthase (CRLS1, Q9UJA2); CDP-diacylglycerol--glycerol-3-phosphate 3-phosphatidyltransferase, mitochondrial (PGS1, Q32NB8); Glycerol-3-phosphate acyltransferase 1, mitochondrial (GPAM, Q9HCL2); Glycerol-3-phosphate dehydrogenase [NAD(+)], cytoplasmic (GPD1, P21695); Phosphatidylglycerophosphatase and protein-tyrosine phosphatase 1 (PTPMT1, Q8WUK0); 1-acyl-sn-glycerol-3-phosphate acyltransferase epsilon (AGPAT5, Q9NUQ2)

Metabolites
CDP-DG(i-12:0/i-14:0); CDP-DG(i-17:0/18:2(9Z,11Z)); CL(i-12:0/i-14:0/i-17:0/18:2(9Z,11Z)); Coenzyme A; Cytidine monophosphate; Cytidine triphosphate; Dihydroxyacetone phosphate; Glycerol 3-phosphate; Hydrogen Ion; Isododecanoyl-CoA; Isotetradecanoyl-CoA; LPA(i-12:0/0:0); NAD; NADH; PA(i-12:0/i-14:0); PG(i-12:0/i-14:0); PGP(i-12:0/i-14:0); Phosphate; Pyrophosphate; Water

References
PMID 16678169, PMID 21173190, PMID 22409430, PMID 18238778, PMID 16460752, PMID 24549054, PMID 7772607, PMID 14702039, PMID 17974005